One subsystem of AGORA 1.03 Pseudomonas aeruginosa NCGM2.S1, a genome-scale metabolic model of Pseudomonas aeruginosa NCGM2.S1: 13 reactions and 15 genes.

- D-Erythrose 4-phosphate + H2O + NAD+ <-> 4-Phospho-D-erythronate + 2 H+ + NADH in the cytosol. Erythrose 4-phosphate dehydrogenase (EC 1.2.1.72), encoded by 1089456.5.peg.4291.
- 4-Phospho-D-erythronate + NAD+ <-> H+ + NADH + 2-Oxo-3-hydroxy-4-phosphobutanoate in the cytosol. Erythronate 4-phosphate (4per) dehydrogenase (EC 1.1.1.290), encoded by 1089456.5.peg.2248.
- L-glutamate(1-) + 2-Oxo-3-hydroxy-4-phosphobutanoate <-> 2-Oxoglutarate + O-Phospho-4-hydroxy-L-threonine in the cytosol. O-Phospho-4-hydroxy-L-threonine:2-oxoglutarate aminotransferase (EC 2.6.1.52), encoded by 1089456.5.peg.4259.
- H2O + O-Phospho-4-hydroxy-L-threonine -> 4-Hydroxy-L-threonine + phosphate in the cytosol. 4-Hydroxy-L-threonine synthase (EC 4.2.3, 4.2.3.1), encoded by 1089456.5.peg.4848.
- 1-deoxy-D-xylulose 5-phosphate + NAD+ + O-Phospho-4-hydroxy-L-threonine -> CO2 + 2 H2O + H+ + NADH + Pyridoxine 5-phosphate + phosphate in the cytosol. Pyridoxine 5-phosphate synthase, encoded by 1089456.5.peg.1485.
- O2 + Pyridoxine 5-phosphate -> Hydrogen peroxide + Pyridoxal 5-phosphate in the cytosol. Pyridoxine 5-Phosphate Oxidase, encoded by 1089456.5.peg.2803 or 1089456.5.peg.5447 or 1089456.5.peg.1889.
- NAD+ + Pyridoxine 5-phosphate -> H+ + NADH + Pyridoxal 5-phosphate in the cytosol. pyridoxine 5-phosphate oxidase (anaerboic, encoded by 1089456.5.peg.1886 or 1089456.5.peg.2799 or 1089456.5.peg.5440.
- NAD+ + O-Phospho-4-hydroxy-L-threonine <-> 2-Amino-3-oxo-4-phosphonooxybutyrate + H+ + NADH in the cytosol. NAD-dependent threonine 4-phosphate dehydrogenase, encoded by 1089456.5.peg.3172 or 1089456.5.peg.5570.
- 3-Amino-2-oxopropyl phosphate + 1-deoxy-D-xylulose 5-phosphate -> 2 H2O + H+ + Pyridoxine 5-phosphate + phosphate in the cytosol. pyridoxine 5-phosphate synthase, encoded by 1089456.5.peg.1488.
- ATP + Pyridoxamine -> ADP + H+ + Pyridoxamine 5-phosphate in the cytosol. Pyridoxamine Kinase (EC 2.7.1.35), encoded by 1089456.5.peg.6273.
- H2O + O2 + Pyridoxamine 5-phosphate -> Hydrogen peroxide + Ammonium + Pyridoxal 5-phosphate in the cytosol. Pyridoxamine 5-Phosphate Oxidase, encoded by 1089456.5.peg.2803 or 1089456.5.peg.5447 or 1089456.5.peg.1889.
- ATP + Pyridoxal -> ADP + H+ + Pyridoxal 5-phosphate in the cytosol. Pyridoxal Kinase (EC 2.7.1.35), encoded by 1089456.5.peg.6273.
- ATP + Pyridoxine -> ADP + H+ + Pyridoxine 5-phosphate in the cytosol. Pyridoxine Kinase (EC 2.7.1.35), encoded by 1089456.5.peg.6273.

Genes: 1089456.5.peg.4848, 1089456.5.peg.4291, 1089456.5.peg.4259, 1089456.5.peg.2803, 1089456.5.peg.5447, 1089456.5.peg.1889, 1089456.5.peg.1886, 1089456.5.peg.2799, 1089456.5.peg.5440, 1089456.5.peg.1485, 1089456.5.peg.1488, 1089456.5.peg.2248, 1089456.5.peg.3172, 1089456.5.peg.5570, 1089456.5.peg.6273

Subsystem: Vitamin B6 metabolism